Glycerophospholipid metabolism in Enterococcus faecium E4215
Subsystem of AGORA2 Enterococcus faecium E4215, a genome-scale metabolic model of Enterococcus faecium E4215, version 2.01. It holds 112 reactions and 18 genes.

- 14-methyl-hexa-decanoyl-ACP + CoA <-> acyl carrier protein + fa12coa,Anteiso-C17:0 CoA Anteisoheptadecanoyl-CoA in the cytosol. 14-methyl-hexa-decanoyl-ACP[acyl-carrier-protein] transferase (EC 2.3.1.180), encoded by OKY_RS14635.
- 2-methylbutanoyl-CoA(4-) + acyl carrier protein <-> 2-methylbutanoyl-ACP,2-methylbutyryl-ACP + CoA in the cytosol. 2-methylbutanoyl-CoA[acyl-carrier-protein] transferase (EC 2.3.1.180), encoded by OKY_RS14635.
- 12-methyl-tetra-decanoyl-ACP + CoA <-> acyl carrier protein + fa4coa,Anteiso-C15:0 CoA Anteisopentadecanoyl-CoA in the cytosol. 12-methyl-tetra-decanoyl-ACP[acyl-carrier-protein] transferase (EC 2.3.1.180), encoded by OKY_RS14635.
- acyl carrier protein + isobutyryl-CoA(4-) <-> 2-methylpropionyl-ACP,isobutyryl-ACP + CoA in the cytosol. 2-methylpropionyl-CoA[acyl-carrier-protein] transferase (EC 2.3.1.180), encoded by OKY_RS14635.
- 14-methyl-pentadecanoyl-ACP + CoA <-> acyl carrier protein + fa6coa,Iso-C16:0 CoA Isohexadecanoyl-CoA in the cytosol. 14-methyl-pentadecanoyl-ACP[acyl-carrier-protein] transferase (EC 2.3.1.180), encoded by OKY_RS14635.
- 15-methyl-hexa-decanoyl-ACP + CoA <-> acyl carrier protein + fa11coa, Iso-C17:0 CoA Isoheptadecanoyl-CoA in the cytosol. 15-methyl-hexa-decanoyl-ACP[acyl-carrier-protein] transferase (EC 2.3.1.180), encoded by OKY_RS14635.
- 13-methyl-tetra-decanoyl-ACP + CoA <-> acyl carrier protein + fa3coa,Iso-C15:0 CoA Isopentadecanoyl-CoA in the cytosol. 13-methyl-tetra-decanoyl-ACP[acyl-carrier-protein] transferase (EC 2.3.1.180), encoded by OKY_RS14635.
- 12-methyl-tridecanoyl-ACP + CoA <-> acyl carrier protein + fa1coa,Iso-C14:0 CoA Isotetradecanoyl-CoA in the cytosol. 12-methyl-tridecanoyl-ACP[acyl-carrier-protein] transferase (EC 2.3.1.180), encoded by OKY_RS14635.
- acyl carrier protein + Isovaleryl-CoA <-> 3-methylbutanoyl-ACP,isovaleryl-ACP + CoA in the cytosol. 3-methylbutanoyl-CoA[acyl-carrier-protein] transferase (EC 2.3.1.180), encoded by OKY_RS14635.
- CoA + Palmitoyl-ACP (n-C16:0ACP) <-> acyl carrier protein + Palmitoyl-CoA (n-C16:0CoA) in the cytosol. hexadecanoyl-ACP[acyl-carrier-protein] transferase (EC 2.3.1.180), encoded by OKY_RS14635.
- CoA + Octadecanoyl-ACP (n-C18:0ACP) <-> acyl carrier protein + Stearoyl-CoA (n-C18:0CoA) in the cytosol. stearyl-ACP[acyl-carrier-protein] transferase (EC 2.3.1.180), encoded by OKY_RS14635.
- CoA + Myristoyl-ACP (n-C14:0ACP) <-> acyl carrier protein + Tetradecanoyl-CoA (n-C14:0CoA) in the cytosol. tetradecanoyl-ACP[acyl-carrier-protein] transferase (EC 2.3.1.180), encoded by OKY_RS14635.
- 1-tetradecanoyl-sn-glycerol 3-phosphate + Tetradecanoyl-CoA (n-C14:0CoA) -> CoA + 1,2-ditetradecanoyl-sn-glycerol 3-phosphate in the cytosol. myristoyl-1-acylglycerol-3-phosphate O-acyltransferase (EC 2.3.1.51), encoded by OKY_RS13365.
- CTP + H+ + 1,2-ditetradecanoyl-sn-glycerol 3-phosphate -> CDP-1,2-ditetradecanoylglycerol + Diphosphate in the cytosol. CDP-diacylglycerol synthetase (n-C14:0) (EC 2.7.7.41), encoded by OKY_RS06495.
- CDP-1,2-ditetradecanoylglycerol + Glycerol 3-phosphate -> CMP + H+ + Phosphatidylglycerophosphate (ditetradecanoyl, n-C14:0) in the cytosol. Phosphatidylglycerol synthase (n-C14:0) (EC 2.7.8.5), encoded by OKY_RS15975 or OKY_RS11180.
- 1-octadecanoyl-sn-glycerol 3-phosphate + Stearoyl-CoA (n-C18:0CoA) -> CoA + 1,2-dioctadecanoyl-sn-glycerol 3-phosphate in the cytosol. stearoyl-1-acylglycerol-3-phosphate O-acyltransferase (EC 2.3.1.51), encoded by OKY_RS13365.
- CTP + H+ + 1,2-dioctadecanoyl-sn-glycerol 3-phosphate -> CDP-1,2-dioctadecanoylglycerol + Diphosphate in the cytosol. CDP-diacylglycerol synthetase (n-C18:0) (EC 2.7.7.41), encoded by OKY_RS06495.
- CDP-1,2-dioctadecanoylglycerol + Glycerol 3-phosphate -> CMP + H+ + Phosphatidylglycerophosphate (dioctadecanoyl, n-C18:0) in the cytosol. Phosphatidylglycerol synthase (n-C18:0) (EC 2.7.8.5), encoded by OKY_RS11180 or OKY_RS15975.
- H2O + Phosphatidylglycerophosphate (dioctadecanoyl, n-C18:0) -> Phosphatidylglycerol (dioctadecanoyl, n-C18:0) + phosphate in the cytosol. phosphatidylglycerol phosphate phosphatase (n-C18:0) (EC 3.1.3.27), no gene assigned.
- 2 Phosphatidylglycerol (dioctadecanoyl, n-C18:0) <-> cardiolipin (tetraoctadecanoyl, n-C18:0) + Glycerol in the cytosol. stearoyl-cardiolipin synthase (EC 2.7.8.-), encoded by OKY_RS16765 or OKY_RS07745.
- 2 Phosphatidylglycerol (ditetradecanoyl, n-C14:0) <-> cardiolipin (tetratetradecanoyl, n-C14:0) + Glycerol in the cytosol. myristoyl-cardiolipin synthase (EC 2.7.8.-), encoded by OKY_RS16765 or OKY_RS07745.
- 2 Phosphatidylglycerol (dihexadecanoyl, n-C16:0) <-> cardiolipin (tetrahexadecanoyl, n-C16:0) + Glycerol in the cytosol. palmitoyl-cardiolipin synthase (EC 2.7.8.-), encoded by OKY_RS07745 or OKY_RS16765.
- 2 Phosphatidylglycerol (12-methyl-tetradecanoyl, anteiso-C15) <-> cardiolipin (12-methyl-tetradecanoyl, anteiso-C15) + Glycerol in the cytosol. anteisopentadecanoyl-cardiolipin synthase (EC 2.7.8.-), encoded by OKY_RS16765 or OKY_RS07745.
- 2 Phosphatidylglycerol (14-methyl-hexadecanoyl, anteiso-C17) <-> cardiolipin (14-methyl-hexadecanoyl, anteiso-C17) + Glycerol in the cytosol. anteisoheptadecanoyl-cardiolipin synthase (EC 2.7.8.-), encoded by OKY_RS16765 or OKY_RS07745.
- 2 Phosphatidylglycerol (12-methyltridecanoyl, iso-C14) <-> cardiolipin (12-methyl-tridecanoyl, iso-C14) + Glycerol in the cytosol. isotetradecanoyl-cardiolipin synthase (EC 2.7.8.-), encoded by OKY_RS16765 or OKY_RS07745.
- 2 Phosphatidylglycerol (13-methyltetradecanoyl, iso-C15) <-> cardiolipin (13-methyl-tetradecanoyl, iso-C15) + Glycerol in the cytosol. isopentadecanoyl-cardiolipin synthase (EC 2.7.8.-), encoded by OKY_RS16765 or OKY_RS07745.
- 2 Phosphatidylglycerol (14-methylpentadecanoyl, iso-C16) <-> cardiolipin (14-methyl-pentadecanoyl, iso-C16) + Glycerol in the cytosol. isohexadecanoyl-cardiolipin synthase (EC 2.7.8.-), encoded by OKY_RS16765 or OKY_RS07745.
- 2 Phosphatidylglycerol (15-methyl-hexadecanoyl, iso-C17) <-> cardiolipin (15-methyl-hexadecanoyl, iso-C17) + Glycerol in the cytosol. isoheptadecanoyl-cardiolipin synthase (EC 2.7.8.-), encoded by OKY_RS16765 or OKY_RS07745.
- Glycerol + NAD+ -> glycerone + H+ + NADH in the cytosol. Glycerol dehydrogenase (EC 1.1.1.6), encoded by OKY_RS14115.
- ATP + Glycerol -> ADP + Glycerol 3-phosphate + H+ in the cytosol. Glycerol Kinase (EC 2.7.1.30), encoded by OKY_RS11160.
- Dodecanoyl-ACP (n-C12:0ACP) + Glycerol 3-phosphate -> 1-acyl-sn-glycerol 3-phosphate(2-) + acyl carrier protein in the cytosol. glycerol-3-phosphate acyltransferase (C12:0) (EC 2.3.1.15), encoded by OKY_RS17115 and OKY_RS10285.
- 1-acyl-sn-glycerol 3-phosphate(2-) + Dodecanoyl-ACP (n-C12:0ACP) -> acyl carrier protein + 1,2-didodecanoyl-sn-glycerol 3-phosphate in the cytosol. 1-tetradecanoyl-sn-glycerol 3-phosphate O-acyltransferase (n-C12:0) (EC 2.3.1.51), encoded by OKY_RS13365.
- CTP + H+ + 1,2-didodecanoyl-sn-glycerol 3-phosphate -> CDP-1,2-didodecanoylglycerol + Diphosphate in the cytosol. CDP-diacylglycerol synthetase (n-C12:0) (EC 2.7.7.41), encoded by OKY_RS06495.
- CDP-1,2-didodecanoylglycerol + Glycerol 3-phosphate -> CMP + H+ + Phosphatidylglycerophosphate (didodecanoyl, n-C12:0) in the cytosol. Phosphatidylglycerol synthase (n-C12:0) (EC 2.7.8.5), encoded by OKY_RS11180 or OKY_RS15975.
- Glycerol 3-phosphate + Myristoyl-ACP (n-C14:0ACP) -> 1-tetradecanoyl-sn-glycerol 3-phosphate + acyl carrier protein in the cytosol. glycerol-3-phosphate acyltransferase (C14:0) (EC 2.3.1.15), encoded by OKY_RS17115 and OKY_RS10285.
- 1-tetradecanoyl-sn-glycerol 3-phosphate + Myristoyl-ACP (n-C14:0ACP) -> acyl carrier protein + 1,2-ditetradecanoyl-sn-glycerol 3-phosphate in the cytosol. 1-tetradecanoyl-sn-glycerol 3-phosphate O-acyltransferase (n-C14:0) (EC 2.3.1.51), encoded by OKY_RS13365.
- Glycerol 3-phosphate + cis-tetradec-7-enoyl-[acyl-carrier protein] (n-C14:1) -> 1-tetradec-7-enoyl-sn-glycerol 3-phosphate + acyl carrier protein in the cytosol. glycerol-3-phosphate acyltransferase (C14:1) (EC 2.3.1.15), encoded by OKY_RS10285 and OKY_RS17115.
- 1-tetradec-7-enoyl-sn-glycerol 3-phosphate + cis-tetradec-7-enoyl-[acyl-carrier protein] (n-C14:1) -> acyl carrier protein + 1,2-ditetradec-7-enoyl-sn-glycerol 3-phosphate in the cytosol. 1-tetradec-7-enoyl-sn-glycerol 3-phosphate O-acyltransferase (n-C14:1) (EC 2.3.1.51), encoded by OKY_RS13365.
- CTP + H+ + 1,2-ditetradec-7-enoyl-sn-glycerol 3-phosphate -> CDP-1,2-ditetradec-7-enoylglycerol + Diphosphate in the cytosol. CDP-diacylglycerol synthetase (n-C14:1) (EC 2.7.7.41), encoded by OKY_RS06495.
- CDP-1,2-ditetradec-7-enoylglycerol + Glycerol 3-phosphate -> CMP + H+ + Phosphatidylglycerophosphate (ditetradec-7-enoyl, n-C14:1) in the cytosol. Phosphatidylglycerol synthase (n-C14:1) (EC 2.7.8.5), encoded by OKY_RS15975 or OKY_RS11180.
- Glycerol 3-phosphate + Palmitoyl-ACP (n-C16:0ACP) -> 1-hexadecanoyl-sn-glycerol 3-phosphate + acyl carrier protein in the cytosol. glycerol-3-phosphate acyltransferase (C16:0) (EC 2.3.1.15), encoded by OKY_RS10285 and OKY_RS17115.
- 1-hexadecanoyl-sn-glycerol 3-phosphate + Palmitoyl-CoA (n-C16:0CoA) -> CoA + 1,2-dihexadecanoyl-sn-glycerol 3-phosphate in the cytosol. palmitoyl-1-acylglycerol-3-phosphate O-acyltransferase (EC 2.3.1.51), encoded by OKY_RS13365.
- CTP + H+ + 1,2-dihexadecanoyl-sn-glycerol 3-phosphate -> CDP-1,2-dihexadecanoylglycerol + Diphosphate in the cytosol. CDP-diacylglycerol synthetase (n-C16:0) (EC 2.7.7.41), encoded by OKY_RS06495.
- CDP-1,2-dihexadecanoylglycerol + Glycerol 3-phosphate -> CMP + H+ + Phosphatidylglycerophosphate (dihexadecanoyl, n-C16:0) in the cytosol. Phosphatidylglycerol synthase (n-C16:0) (EC 2.7.8.5), encoded by OKY_RS15975 or OKY_RS11180.
- 1-hexadecanoyl-sn-glycerol 3-phosphate + Palmitoyl-ACP (n-C16:0ACP) -> acyl carrier protein + 1,2-dihexadecanoyl-sn-glycerol 3-phosphate in the cytosol. 1-hexadecanoyl-sn-glycerol 3-phosphate O-acyltransferase (n-C16:0) (EC 2.3.1.51), encoded by OKY_RS13365.
- Glycerol 3-phosphate + cis-hexadec-9-enoyl-[acyl-carrier protein] (n-C16:1) -> 1-hexadec-9-enoyl-sn-glycerol 3-phosphate + acyl carrier protein in the cytosol. glycerol-3-phosphate acyltransferase (C16:1) (EC 2.3.1.15), encoded by OKY_RS10285 and OKY_RS17115.
- 1-hexadec-9-enoyl-sn-glycerol 3-phosphate + cis-hexadec-9-enoyl-[acyl-carrier protein] (n-C16:1) -> acyl carrier protein + 1,2-dihexadec-9-enoyl-sn-glycerol 3-phosphate in the cytosol. 1-hexadec-7-enoyl-sn-glycerol 3-phosphate O-acyltransferase (n-C16:1) (EC 2.3.1.51), encoded by OKY_RS13365.
- CTP + H+ + 1,2-dihexadec-9-enoyl-sn-glycerol 3-phosphate -> CDP-1,2-dihexadec-9-enoylglycerol + Diphosphate in the cytosol. CDP-diacylglycerol synthetase (n-C16:1) (EC 2.7.7.41), encoded by OKY_RS06495.
- CDP-1,2-dihexadec-9-enoylglycerol + Glycerol 3-phosphate -> CMP + H+ + Phosphatidylglycerophosphate (dihexadec-9-enoyl, n-C16:1) in the cytosol. Phosphatidylglycerol synthase (n-C16:1) (EC 2.7.8.5), encoded by OKY_RS11180 or OKY_RS15975.
- Glycerol 3-phosphate + Octadecanoyl-ACP (n-C18:0ACP) -> 1-octadecanoyl-sn-glycerol 3-phosphate + acyl carrier protein in the cytosol. glycerol-3-phosphate acyltransferase (C18:0) (EC 2.3.1.15), encoded by OKY_RS10285 and OKY_RS17115.
- 1-octadecanoyl-sn-glycerol 3-phosphate + Octadecanoyl-ACP (n-C18:0ACP) -> acyl carrier protein + 1,2-dioctadecanoyl-sn-glycerol 3-phosphate in the cytosol. 1-octadecanoyl-sn-glycerol 3-phosphate O-acyltransferase (n-C18:0) (EC 2.3.1.51), encoded by OKY_RS13365.
- Glycerol 3-phosphate + cis-octadec-11-enoyl-[acyl-carrier protein] (n-C18:1) -> 1-octadec-11-enoyl-sn-glycerol 3-phosphate + acyl carrier protein in the cytosol. glycerol-3-phosphate acyltransferase (C18:1) (EC 2.3.1.15), encoded by OKY_RS17115 and OKY_RS10285.
- 1-octadec-11-enoyl-sn-glycerol 3-phosphate + cis-octadec-11-enoyl-[acyl-carrier protein] (n-C18:1) -> acyl carrier protein + 1,2-dioctadec-11-enoyl-sn-glycerol 3-phosphate in the cytosol. 1-octadec-7-enoyl-sn-glycerol 3-phosphate O-acyltransferase (n-C18:1) (EC 2.3.1.51), encoded by OKY_RS13365.
- CTP + H+ + 1,2-dioctadec-11-enoyl-sn-glycerol 3-phosphate -> CDP-1,2-dioctadec-11-enoylglycerol + Diphosphate in the cytosol. CDP-diacylglycerol synthetase (n-C18:1) (EC 2.7.7.41), encoded by OKY_RS06495.
- CDP-1,2-dioctadec-11-enoylglycerol + Glycerol 3-phosphate -> CMP + H+ + Phosphatidylglycerophosphate (dioctadec-11-enoyl, n-C18:1) in the cytosol. Phosphatidylglycerol synthase (n-C18:1) (EC 2.7.8.5), encoded by OKY_RS11180 or OKY_RS15975.
- fa4coa,Anteiso-C15:0 CoA Anteisopentadecanoyl-CoA + Glycerol 3-phosphate + H+ -> 1-anteisopentadecanoyl-sn-glycerol 3-phosphate (12-methyl-tetradecanoyl, anteiso-C15) + CoA in the cytosol. anteisopentadecanoyl-glycerol-3-phosphate O-acyltransferase (EC 2.3.1.15), encoded by OKY_RS10285 and OKY_RS17115.
- 1-anteisopentadecanoyl-sn-glycerol 3-phosphate (12-methyl-tetradecanoyl, anteiso-C15) + fa4coa,Anteiso-C15:0 CoA Anteisopentadecanoyl-CoA -> CoA + H+ + 1,2-dianteisopentadecanoyl-sn-glycerol 3-phosphate (12-methyl-tetradecanoyl, anteiso-C15) in the cytosol. anteisopentadecanoyl-1-acylglycerol-3-phosphate O-acyltransferase (EC 2.3.1.51), encoded by OKY_RS13365.
- CTP + H+ + 1,2-dianteisopentadecanoyl-sn-glycerol 3-phosphate (12-methyl-tetradecanoyl, anteiso-C15) -> CDP-1,2-dianteisopentadecanoylglycerol (12-methyl-tetradecanoyl, anteiso-C15) + Diphosphate in the cytosol. anteisopentadecanoyl-phosphatidate cytidylyltransferase (EC 2.7.7.41), encoded by OKY_RS06495.
- CDP-1,2-dianteisopentadecanoylglycerol (12-methyl-tetradecanoyl, anteiso-C15) + Glycerol 3-phosphate -> CMP + H+ + Phosphatidylglycerophosphate (12-methyl-tetradecanoyl, anteiso-C15) in the cytosol. anteisopentadecanoyl-CDPdiacylglycerolsn-glycerol-3-phosphate 3-phosphatidyltransferase (EC 2.7.8.5), encoded by OKY_RS15975 or OKY_RS11180.
- fa12coa,Anteiso-C17:0 CoA Anteisoheptadecanoyl-CoA + Glycerol 3-phosphate -> 1-anteisoheptadecanoyl-sn-glycerol 3-phosphate (14-methyl-hexadecanoyl, anteiso-C17) + CoA in the cytosol. anteisoheptadecanoyl-glycerol-3-phosphate O-acyltransferase (EC 2.3.1.15), encoded by OKY_RS10285 and OKY_RS17115.
- 1-anteisoheptadecanoyl-sn-glycerol 3-phosphate (14-methyl-hexadecanoyl, anteiso-C17) + fa12coa,Anteiso-C17:0 CoA Anteisoheptadecanoyl-CoA -> CoA + 1,2-dianteisoheptadecanoyl-sn-glycerol 3-phosphate (14-methyl-hexadecanoyl, anteiso-C17) in the cytosol. anteisoheptadecanoyl-1-acylglycerol-3-phosphate O-acyltransferase (EC 2.3.1.51), encoded by OKY_RS13365.
- CTP + H+ + 1,2-dianteisoheptadecanoyl-sn-glycerol 3-phosphate (14-methyl-hexadecanoyl, anteiso-C17) -> CDP-1,2-dianteisoheptadecanoylglycerol (14-methyl-hexadecanoyl, anteiso-C17) + Diphosphate in the cytosol. anteisoheptadecanoyl-phosphatidate cytidylyltransferase (EC 2.7.7.41), encoded by OKY_RS06495.
- CDP-1,2-dianteisoheptadecanoylglycerol (14-methyl-hexadecanoyl, anteiso-C17) + Glycerol 3-phosphate -> CMP + H+ + Phosphatidylglycerophosphate (14-methyl-hexadecanoyl, anteiso-C17) in the cytosol. anteisoheptadecanoyl-CDPdiacylglycerolsn-glycerol-3-phosphate 3-phosphatidyltransferase (EC 2.7.8.5), encoded by OKY_RS11180 or OKY_RS15975.
- H2O + Phosphatidylglycerophosphate (14-methyl-hexadecanoyl, anteiso-C17) -> Phosphatidylglycerol (14-methyl-hexadecanoyl, anteiso-C17) + phosphate in the cytosol. anteisoheptadecanoyl-Phosphatidylglycerophosphate phosphohydrolase (EC 3.1.3.27), no gene assigned.
- CDP-1,2-dianteisoheptadecanoylglycerol (14-methyl-hexadecanoyl, anteiso-C17) + L-serine -> CMP + H+ + Phosphatidylserine (14-methyl-hexadecanoyl, anteiso-C17) in the cytosol. anteisoheptadecanoyl-CDPdiacylglycerol-serine O-phosphatidyltransferase (EC 2.7.8.8), no gene assigned.
- H+ + Phosphatidylserine (14-methyl-hexadecanoyl, anteiso-C17) -> CO2 + Phosphatidylethanolamine (14-methyl-hexadecanoyl, anteiso-C17) in the cytosol. anteisoheptadecanoyl-phosphatidylserine decarboxylase (EC 4.1.1.65), no gene assigned.
- H2O + 1,2-dianteisoheptadecanoyl-sn-glycerol 3-phosphate (14-methyl-hexadecanoyl, anteiso-C17) -> 1,2-Dianteisoheptadecanoyl-sn-glycerol + phosphate in the cytosol. anteisoheptadecanoyl-phosphatidic acid phosphatase (EC 3.1.3.4), no gene assigned.
- 1,2-Dianteisoheptadecanoyl-sn-glycerol + UDPglucose <-> H+ + Monoglucosyl-1,2 dianteisoheptadecanoylglycerol + UDP in the cytosol. anteisoheptadecanoyl-UDP-glucosyltransferase (monoglucosyl), no gene assigned.
- Monoglucosyl-1,2 dianteisoheptadecanoylglycerol + UDPglucose <-> Diglucosyl-1,2 dianteisoheptadecanoylglycerol + H+ + UDP in the cytosol. anteisoheptadecanoyl-UDP-glucosyltransferase (diglucosyl), no gene assigned.
- 1,2-Dianteisoheptadecanoyl-sn-glycerol + ATP -> ADP + H+ + 1,2-dianteisoheptadecanoyl-sn-glycerol 3-phosphate (14-methyl-hexadecanoyl, anteiso-C17) in the cytosol. anteisoheptadecanoyl-Diacylglycerol kinase (EC 2.7.1.107), encoded by OKY_RS07530.
- Glycerol 3-phosphate + H+ + fa1coa,Iso-C14:0 CoA Isotetradecanoyl-CoA -> 1-isotetradecanoyl-sn-glycerol 3-phosphate (12-methyl-tridecanoyl, iso-C14) + CoA in the cytosol. isotetradecanoyl-glycerol-3-phosphate O-acyltransferase (EC 2.3.1.15), encoded by OKY_RS17115 and OKY_RS10285.
- 1-isotetradecanoyl-sn-glycerol 3-phosphate (12-methyl-tridecanoyl, iso-C14) + fa1coa,Iso-C14:0 CoA Isotetradecanoyl-CoA -> CoA + H+ + 1,2-diisotetradecanoyl-sn-glycerol 3-phosphate (12-methyl-tridecanoyl, iso-C14) in the cytosol. isotetradecanoyl-1-acylglycerol-3-phosphate O-acyltransferase (EC 2.3.1.51), encoded by OKY_RS13365.
- CTP + H+ + 1,2-diisotetradecanoyl-sn-glycerol 3-phosphate (12-methyl-tridecanoyl, iso-C14) -> CDP-1,2-diisotetradecanoylglycerol (12-methyl-tridecanoyl, iso-C14) + Diphosphate in the cytosol. isotetradecanoyl-phosphatidate cytidylyltransferase (EC 2.7.7.41), encoded by OKY_RS06495.
- CDP-1,2-diisotetradecanoylglycerol (12-methyl-tridecanoyl, iso-C14) + Glycerol 3-phosphate -> CMP + H+ + Phosphatidylglycerophosphate (12-methyltridecanoyl, iso-C14) in the cytosol. isotetradecanoyl-CDPdiacylglycerolsn-glycerol-3-phosphate 3-phosphatidyltransferase (EC 2.7.8.5), encoded by OKY_RS11180 or OKY_RS15975.
- Glycerol 3-phosphate + H+ + fa3coa,Iso-C15:0 CoA Isopentadecanoyl-CoA -> 1-isopentadecanoyl-sn-glycerol 3-phosphate (13-methyl-tetradecanoyl, iso-C15) + CoA in the cytosol. isopentadecanoyl-glycerol-3-phosphate O-acyltransferase (EC 2.3.1.15), encoded by OKY_RS17115 and OKY_RS10285.
- 1-isopentadecanoyl-sn-glycerol 3-phosphate (13-methyl-tetradecanoyl, iso-C15) + fa3coa,Iso-C15:0 CoA Isopentadecanoyl-CoA -> CoA + H+ + 1,2-diisopentadecanoyl-sn-glycerol 3-phosphate (13-methyl-tetradecanoyl, iso-C15) in the cytosol. isopentadecanoyl-1-acylglycerol-3-phosphate O-acyltransferase (EC 2.3.1.51), encoded by OKY_RS13365.
- CTP + H+ + 1,2-diisopentadecanoyl-sn-glycerol 3-phosphate (13-methyl-tetradecanoyl, iso-C15) -> CDP-1,2-diisopentadecanoylglycerol (13-methyl-tetradecanoyl, iso-C15) + Diphosphate in the cytosol. isopentadecanoyl-phosphatidate cytidylyltransferase (EC 2.7.7.41), encoded by OKY_RS06495.
- CDP-1,2-diisopentadecanoylglycerol (13-methyl-tetradecanoyl, iso-C15) + Glycerol 3-phosphate -> CMP + H+ + Phosphatidylglycerophosphate (13-methyltetradecanoyl, iso-C15) in the cytosol. isopentadecanoyl-CDPdiacylglycerolsn-glycerol-3-phosphate 3-phosphatidyltransferase (EC 2.7.8.5), encoded by OKY_RS15975 or OKY_RS11180.
- Glycerol 3-phosphate + H+ + fa6coa,Iso-C16:0 CoA Isohexadecanoyl-CoA -> 1-isohexadecanoyl-sn-glycerol 3-phosphate (14-methyl-pentadecanoyl, iso-C16) + CoA in the cytosol. isohexadecanoyl-glycerol-3-phosphate O-acyltransferase (EC 2.3.1.15), encoded by OKY_RS17115 and OKY_RS10285.
- 1-isohexadecanoyl-sn-glycerol 3-phosphate (14-methyl-pentadecanoyl, iso-C16) + fa6coa,Iso-C16:0 CoA Isohexadecanoyl-CoA -> CoA + H+ + 1,2-diisohexadecanoyl-sn-glycerol 3-phosphate (14-methyl-pentadecanoyl, iso-C16) in the cytosol. isohexadecanoyl-1-acylglycerol-3-phosphate O-acyltransferase (EC 2.3.1.51), encoded by OKY_RS13365.
- CTP + H+ + 1,2-diisohexadecanoyl-sn-glycerol 3-phosphate (14-methyl-pentadecanoyl, iso-C16) -> CDP-1,2-diisohexadecanoylglycerol (14-methyl-pentadecanoyl, iso-C16) + Diphosphate in the cytosol. isohexadecanoyl-phosphatidate cytidylyltransferase (EC 2.7.7.41), encoded by OKY_RS06495.
- CDP-1,2-diisohexadecanoylglycerol (14-methyl-pentadecanoyl, iso-C16) + Glycerol 3-phosphate -> CMP + H+ + Phosphatidylglycerophosphate (14-methylpentadecanoyl, iso-C16) in the cytosol. isohexadecanoyl-CDPdiacylglycerolsn-glycerol-3-phosphate 3-phosphatidyltransferase (EC 2.7.8.5), encoded by OKY_RS11180 or OKY_RS15975.
- Glycerol 3-phosphate + fa11coa, Iso-C17:0 CoA Isoheptadecanoyl-CoA -> 1-isoheptadecanoyl-sn-glycerol 3-phosphate (15-methyl-hexadecanoyl, iso-C17) + CoA in the cytosol. isoheptadecanoyl-glycerol-3-phosphate O-acyltransferase (EC 2.3.1.15), encoded by OKY_RS10285 and OKY_RS17115.
- 1-isoheptadecanoyl-sn-glycerol 3-phosphate (15-methyl-hexadecanoyl, iso-C17) + fa11coa, Iso-C17:0 CoA Isoheptadecanoyl-CoA -> CoA + 1,2-diisoheptadecanoyl-sn-glycerol 3-phosphate (15-methyl-hexadecanoyl, iso-C17) in the cytosol. isoheptadecanoyl-1-acylglycerol-3-phosphate O-acyltransferase (EC 2.3.1.51), encoded by OKY_RS13365.
- CTP + H+ + 1,2-diisoheptadecanoyl-sn-glycerol 3-phosphate (15-methyl-hexadecanoyl, iso-C17) -> CDP-1,2-diisoheptadecanoylglycerol (15-methyl-hexadecanoyl, iso-C17) + Diphosphate in the cytosol. isoheptadecanoyl-phosphatidate cytidylyltransferase (EC 2.7.7.41), encoded by OKY_RS06495.
- CDP-1,2-diisoheptadecanoylglycerol (15-methyl-hexadecanoyl, iso-C17) + Glycerol 3-phosphate -> CMP + H+ + Phosphatidylglycerophosphate (15-methyl-hexadecanoyl, iso-C17) in the cytosol. isoheptadecanoyl-CDPdiacylglycerolsn-glycerol-3-phosphate 3-phosphatidyltransferase (EC 2.7.8.5), encoded by OKY_RS15975 or OKY_RS11180.
- H2O + Phosphatidylglycerophosphate (15-methyl-hexadecanoyl, iso-C17) -> Phosphatidylglycerol (15-methyl-hexadecanoyl, iso-C17) + phosphate in the cytosol. isoheptadecanoyl-Phosphatidylglycerophosphate phosphohydrolase (EC 3.1.3.27), no gene assigned.
- CDP-1,2-diisoheptadecanoylglycerol (15-methyl-hexadecanoyl, iso-C17) + L-serine -> CMP + H+ + Phosphatidylserine (15-methyl-hexadecanoyl, iso-C17) in the cytosol. isoheptadecanoyl-CDPdiacylglycerol-serine O-phosphatidyltransferase (EC 2.7.8.8), no gene assigned.
- H+ + Phosphatidylserine (15-methyl-hexadecanoyl, iso-C17) -> CO2 + Phosphatidylethanolamine (15-methyl-hexadecanoyl, iso-C17) in the cytosol. isoheptadecanoyl-phosphatidylserine decarboxylase (EC 4.1.1.65), no gene assigned.
- H2O + 1,2-diisoheptadecanoyl-sn-glycerol 3-phosphate (15-methyl-hexadecanoyl, iso-C17) -> 1,2-Diisoheptadecanoyl-sn-glycerol + phosphate in the cytosol. isoheptadecanoyl-phosphatidic acid phosphatase (EC 3.1.3.4), no gene assigned.
- 1,2-Diisoheptadecanoyl-sn-glycerol + ATP -> ADP + H+ + 1,2-diisoheptadecanoyl-sn-glycerol 3-phosphate (15-methyl-hexadecanoyl, iso-C17) in the cytosol. isoheptadecanoyl-Diacylglycerol kinase (EC 2.7.1.107), encoded by OKY_RS07530.
- CTP + Glycerol 3-phosphate + H+ -> CDPglycerol + Diphosphate in the cytosol. glycerol-3-phosphate cytidylyltransferase (EC 2.7.7.39), no gene assigned.
- Glycerol 3-phosphate + NAD+ <-> Dihydroxyacetone phosphate + H+ + NADH in the cytosol. Glycerol-3-Phosphate Dehydrogenase (NAD) (EC 1.1.1.94), encoded by OKY_RS07675 or OKY_RS14280.
- Glycerol 3-phosphate + NADP+ -> Dihydroxyacetone phosphate + H+ + NADPH in the cytosol. glycerol-3-phosphate dehydrogenase (NADP) (EC 1.1.1.94), encoded by OKY_RS14280 or OKY_RS07675.
- Glycerol 3-phosphate + O2 -> Dihydroxyacetone phosphate + Hydrogen peroxide in the cytosol. glycerol 3 phosphate oxidase (EC 1.1.3.21), encoded by OKY_RS11165.
- CDP-1,2-dioctadecanoylglycerol + L-serine -> CMP + H+ + phosphatidylserine (dioctadecanoyl, n-C18:0) in the cytosol. Phosphatidylserine syntase (n-C18:0) (EC 2.7.8.8), no gene assigned.
- H+ + phosphatidylserine (dioctadecanoyl, n-C18:0) -> CO2 + phosphatidylethanolamine (dioctadecanoyl, n-C18:0) in the cytosol. Phosphatidylserine decarboxylase (n-C18:0) (EC 4.1.1.65), no gene assigned.
- Acetyl-CoA + H2O + 2,3,4,5-Tetrahydrodipicolinate <-> N Acetyl L 2 amino 6 oxopimelate + CoA in the cytosol. apolipoprotein N acyl transferase (EC 2.3.1.-), encoded by 1138929.3.729.peg.
- 1,2-Diacyl-sn-glycerol (didodecanoyl, n-C12:0) + ATP -> ADP + H+ + 1,2-didodecanoyl-sn-glycerol 3-phosphate in the cytosol. diacylglycerol kinase (n-C12:0) (EC 2.7.1.107), encoded by OKY_RS07530.
- 1,2-Diacyl-sn-glycerol (ditetradecanoyl, n-C14:0) + ATP -> ADP + H+ + 1,2-ditetradecanoyl-sn-glycerol 3-phosphate in the cytosol. diacylglycerol kinase (n-C14:0) (EC 2.7.1.107), encoded by OKY_RS07530.
- 1,2-Diacyl-sn-glycerol (ditetradec-7-enoyl, n-C14:1) + ATP -> ADP + H+ + 1,2-ditetradec-7-enoyl-sn-glycerol 3-phosphate in the cytosol. diacylglycerol kinase (n-C14:1) (EC 2.7.1.107), encoded by OKY_RS07530.
- 1,2-Diacyl-sn-glycerol (dihexadecanoyl, n-C16:0) + ATP -> ADP + H+ + 1,2-dihexadecanoyl-sn-glycerol 3-phosphate in the cytosol. diacylglycerol kinase (n-C16:0) (EC 2.7.1.107), encoded by OKY_RS07530.
- 1,2-Diacyl-sn-glycerol (dihexadec-9-enoyl, n-C16:1) + ATP -> ADP + H+ + 1,2-dihexadec-9-enoyl-sn-glycerol 3-phosphate in the cytosol. diacylglycerol kinase (n-C16:1) (EC 2.7.1.107), encoded by OKY_RS07530.
- 1,2-Diacyl-sn-glycerol (dioctadecanoyl, n-C18:0) + ATP -> ADP + H+ + 1,2-dioctadecanoyl-sn-glycerol 3-phosphate in the cytosol. diacylglycerol kinase (n-C18:0) (EC 2.7.1.107), encoded by OKY_RS07530.
- 1,2-Diacyl-sn-glycerol (dioctadec-11-enoyl, n-C18:1) + ATP -> ADP + H+ + 1,2-dioctadec-11-enoyl-sn-glycerol 3-phosphate in the cytosol. diacylglycerol kinase (n-C18:1) (EC 2.7.1.107), encoded by OKY_RS07530.
- sn-Glycero-3-phosphocholine + H2O -> Choline + Glycerol 3-phosphate + H+ in the cytosol. Glycerophosphodiester Phosphodiesterase (Glycerophosphocholine) (EC 3.1.4.2, 3.1.4.46), encoded by OKY_RS15550 or OKY_RS06970.
- sn-Glycero-3-phosphoethanolamine + H2O -> Ethanolamine + Glycerol 3-phosphate + H+ in the cytosol. Glycerophosphodiester phosphodiesterase (Glycerophosphoethanolamine) (EC 3.1.4.46), encoded by OKY_RS15550 or OKY_RS06970.
- Glycerophosphoglycerol + H2O -> Glycerol 3-phosphate + Glycerol + H+ in the cytosol. Glycerophosphodiester phosphodiesterase (Glycerophosphoglycerol) (EC 3.1.4.46), encoded by OKY_RS06970 or OKY_RS15550.
- 1,2-Dianteisopentadecanoyl-sn-glycerol + ATP -> ADP + H+ + 1,2-dianteisopentadecanoyl-sn-glycerol 3-phosphate (12-methyl-tetradecanoyl, anteiso-C15) in the cytosol. anteisopentadecanoyl-Diacylglycerol kinase (EC 2.7.1.107), encoded by OKY_RS07530.
- 1,2-Diisohexadecanoyl-sn-glycerol + ATP -> ADP + H+ + 1,2-diisohexadecanoyl-sn-glycerol 3-phosphate (14-methyl-pentadecanoyl, iso-C16) in the cytosol. isohexadecanoyl-Diacylglycerol kinase (EC 2.7.1.107), encoded by OKY_RS07530.
- 1,2-Diisopentadecanoyl-sn-glycerol + ATP -> ADP + H+ + 1,2-diisopentadecanoyl-sn-glycerol 3-phosphate (13-methyl-tetradecanoyl, iso-C15) in the cytosol. isopentadecanoyl-Diacylglycerol kinase (EC 2.7.1.107), encoded by OKY_RS07530.
- 1,2-Diisotetradecanoyl-sn-glycerol + ATP -> ADP + H+ + 1,2-diisotetradecanoyl-sn-glycerol 3-phosphate (12-methyl-tridecanoyl, iso-C14) in the cytosol. isotetradecanoyl-Diacylglycerol kinase (EC 2.7.1.107), encoded by OKY_RS07530.

Genes: OKY_RS14635, OKY_RS13365, 1138929.3.729.peg, OKY_RS16765, OKY_RS07745, OKY_RS07530, OKY_RS06495, OKY_RS17115, OKY_RS10285, OKY_RS07675, OKY_RS14280, OKY_RS11165, OKY_RS14115, OKY_RS11160, OKY_RS15550, OKY_RS06970, OKY_RS11180, OKY_RS15975